Glycine and Serine Metabolism in Acinetobacter baumannii AYE
Subsystem of iCN652 (dxg-9527/mqc), a genome-scale metabolic model of Acinetobacter baumannii AYE. It holds 3 reactions and 6 genes.
The model file names no subsystems; reactions are grouped by the subsystem or pathway that their identifiers have in BiGG, VMH, KEGG or MetaCyc, so a group may be only a fragment of its pathway.

1. Phosphoglycerate dehydrogenase, EC 1.1.1.95
   3-Phospho-D-glycerate + NAD+ -> 3-Phosphohydroxypyruvate + H+ + NADH  (cytosol)
   Genes: ABAYE0332
   Rhea http://identifiers.org/rhea/12644

2. L-serine deaminase, EC 4.3.1.15, 4.3.1.17, 4.3.1.19
   L-Serine <-> Ammonium + Pyruvate  (cytosol)
   Genes: ABAYE2377 or (ABAYE0691 or ABAYE1083 or ABAYE1649)
   Rhea http://identifiers.org/rhea/19172

3. D-serine deaminase, EC 4.3.1.18
   D-Serine <-> Ammonium + Pyruvate  (cytosol)
   Genes: ABAYE2819
   Rhea http://identifiers.org/rhea/13980

Genes: ABAYE0332, ABAYE2377, ABAYE0691, ABAYE1083, ABAYE1649, ABAYE2819